Pathway: Taurine and hypotaurine metabolism - Gordonia sp. 135
KEGG pathway god00430
Organism: Gordonia sp. 135 (Prokaryotes > Bacteria > Actinomycetota > Gordonia)
The steps and any description are KEGG's general ones. This genome's genes are matched to them by orthology.
Only part of this genome's gene assignments is listed here.
Class: Metabolism > Metabolism of other amino acids

[Phosphate acetyltransferase-acetate kinase pathway, acetyl-CoA => acetate (module M00579, complete in this genome)]
(1) Acetyl-CoA <=> Acetyl phosphate. Acetyl-CoA + Orthophosphate <=> CoA + Acetyl phosphate (R00230, EC 2.3.1.8). Catalysed by phosphate acetyltransferase: GKZ92_20885.
(2) Acetyl phosphate <=> Acetate. ATP + Acetate <=> ADP + Acetyl phosphate (R00315, EC 2.7.2.1). Catalysed by acetate kinase: GKZ92_20880.

[Further reactions]
  L-Cysteate => Taurine. L-Cysteate <=> Taurine + CO2 (R01682, EC 4.1.1.15). Catalysed by glutamate decarboxylase: GKZ92_01825.
  2-Oxoglutarate + Taurine => L-Glutamate + Sulfoacetaldehyde. Taurine + 2-Oxoglutarate <=> Sulfoacetaldehyde + L-Glutamate (R01684, EC 2.6.1.55). Catalysed by taurine---2-oxoglutarate transaminase: GKZ92_19905.
  L-Glutamate => 2-Oxoglutarate. L-Glutamate + NAD+ + H2O <=> 2-Oxoglutarate + Ammonia + NADH + H+ (R00243, EC 1.4.1.2). Catalysed by glutamate dehydrogenase: GKZ92_14065.
  Taurine => 5-L-Glutamyl-taurine. (5-L-Glutamyl)-peptide + Taurine <=> Peptide + 5-L-Glutamyl-taurine (R01687, EC 2.3.2.2). Catalysed by gamma-glutamyltranspeptidase / glutathione hydrolase: GKZ92_06240.
  Taurine => Aminoacetaldehyde + Sulfite. Taurine + 2-Oxoglutarate + Oxygen <=> Sulfite + Aminoacetaldehyde + Succinate + CO2 (R05320, EC 1.14.11.17). Catalysed by taurine dioxygenase: GKZ92_06655.
  L-Alanine <=> Pyruvate. L-Alanine + NAD+ + H2O <=> Pyruvate + Ammonia + NADH + H+ (R00396, EC 1.4.1.1). Catalysed by alanine dehydrogenase: ald (GKZ92_13320).
  3-Sulfino-L-alanine => Hypotaurine. 3-Sulfino-L-alanine <=> Hypotaurine + CO2 (R02466, EC 4.1.1.15). Catalysed by glutamate decarboxylase: GKZ92_01825.

[Modules complete in this genome]
  Phosphate acetyltransferase-acetate kinase pathway, acetyl-CoA => acetate (M00579)
